Galactose metabolism - Luteolibacter sp. Populi
KEGG pathway lup00052
Organism: Luteolibacter sp. Populi (Prokaryotes > Bacteria > Verrucomicrobiota > Luteolibacter)
Derived from the reference map by orthology, which does not show that the pathway is active here.
Only part of this genome's gene assignments is listed here.
Class: Metabolism > Carbohydrate metabolism

[UDP-Galf biosynthesis, UDP-Glc => UDP-Galf (module M01004, complete in this genome)]
Step 1: UDP-glucose <=> UDP-alpha-D-galactose (R00291, EC 5.1.3.2). Catalysed by UDP-glucose 4-epimerase: galE (ABWK72_25340).
Step 2: UDP-alpha-D-galactose <=> UDP-alpha-D-galactofuranose (R00505, EC 5.4.99.9). Catalysed by UDP-galactopyranose mutase: ABWK72_13350.

[Galactose degradation, Leloir pathway, galactose => alpha-D-glucose-1P (module M00632, partly present)]
Step 1: D-Galactose <=> alpha-D-Galactose (R10619, EC 5.1.3.3). Catalysed by aldose 1-epimerase: ABWK72_24010.
Step 2: alpha-D-Galactose => alpha-D-Galactose 1-phosphate. ATP + alpha-D-Galactose <=> ADP + alpha-D-Galactose 1-phosphate (R01092, EC 2.7.1.6). Catalysed by galactokinase: galK (ABWK72_23990).
Step 3: alpha-D-Galactose 1-phosphate + UDP-glucose <=> UDP-alpha-D-galactose + D-Glucose 1-phosphate. Reaction R00955.
Step 4: UDP-alpha-D-galactose <=> UDP-glucose. Reaction R00291 (galE), as in step 1 of module M01004.

[Further reactions]
alpha-D-Glucose <=> alpha-D-Glucose 6-phosphate. ATP + alpha-D-Glucose <=> ADP + alpha-D-Glucose 6-phosphate (R01786, EC 2.7.1.2). Catalysed by glucokinase: ABWK72_03620.

[Modules complete in this genome]
UDP-Galf biosynthesis, UDP-Glc => UDP-Galf (M01004)
